One subsystem of Model Exported from COBRA Toolbox (hongzhonglu/yeast_GEM_multi_omics_analysis), a genome-scale metabolic model of Saccharomyces cerevisiae S288C: 4 reactions and 3 genes.

1. 8-amino-7-oxononanoate synthase
   H+ + L-alanine + pimeloyl-CoA => 8-amino-7-oxononanoate + carbon dioxide + coenzyme A  (cytoplasm)
   Note: model.S(601,77) curated (PR #222)

2. adenosylmethionine-8-amino-7-oxononanoate transaminase
   8-amino-7-oxononanoate + S-adenosyl-L-methionine <=> 7,8-diaminononanoate + S-adenosyl-4-methylthio-2-oxobutanoate  (cytoplasm)
   Genes: BIO3

3. dethiobiotin synthase
   7,8-diaminononanoate + ATP + carbon dioxide <=> ADP + dethiobiotin + 3 H+ + phosphate  (cytoplasm)
   Genes: BIO4

4. biotin-[acetyl-CoA-carboxylase] ligase
   ATP + biotin + H+ => biotinyl-5'-AMP + diphosphate  (cytoplasm)
   Genes: BPL1

Genes: BIO3, BPL1, BIO4

Subsystem: Biotin metabolism